VITAMIN B6 METABOLISM in an organism or community that the file does not name
Subsystem of AUG15_reduced_model_CF_WT_P4_Bio143 (LewisLabUCSD/iCHO3K), a genome-scale metabolic model of an organism or community that the file does not name. It holds 10 reactions and 5 genes.

1. hypothetical enyme (HYPOE), EC 3.1.3.74
   h2o + pyridoxamine 5'-phosphate -> phosphate + pyridoxamine  (cytosol)
   Genes: Phospho2 or Pdxp

2. pyridoxamine kinase (PYDAMK), EC 2.7.1.35
   atp c10h12n5o13p3 + pyridoxamine -> proton + adp c10h12n5o10p2 + pyridoxamine 5'-phosphate  (cytosol)
   Genes: Pdxk or LOC100751202

3. pyridoxamine 5'-phosphate oxidase (PYAM5POr)
   h2o + o2 + pyridoxamine 5'-phosphate <-> ammonium + hydrogen peroxide + pyridoxal 5'-phosphate  (cytosol)
   Genes: Pnpo

4. pyridoxine 5'-phosphate oxidase (PDX5PO)
   o2 + pyridoxine 5'-phosphate <-> hydrogen peroxide + pyridoxal 5'-phosphate  (cytosol)
   Genes: Pnpo

5. Pyridoxal 5-phosphate phosphatase (PYDXPP), EC 3.1.3.74
   h2o + pyridoxal 5'-phosphate -> phosphate + pyridoxal  (cytosol)
   Genes: Phospho2 or Pdxp

6. pyridoxal kinase (PYDXK), EC 2.7.1.35
   atp c10h12n5o13p3 + pyridoxal -> proton + adp c10h12n5o10p2 + pyridoxal 5'-phosphate  (cytosol)
   Genes: Pdxk or LOC100751202

7. 4-Methyl-2-oxopentanoate:lipoamide oxidoreductase(decarboxylating and acceptor-2-methylpropanoylating) (r0388)
   h2o + o2 + pyridoxamine -> ammonium + hydrogen peroxide + pyridoxal  (cytosol)
   Genes: Pnpo

8. Pyridoxine 5-phosphate phosphatase (PDXPP), EC 3.1.3.74
   h2o + pyridoxine 5'-phosphate -> phosphate + pyridoxine  (cytosol)
   Genes: Phospho2 or Pdxp

9. pyridoxine kinase (PYDXNK), EC 2.7.1.35
   atp c10h12n5o13p3 + pyridoxine -> proton + adp c10h12n5o10p2 + pyridoxine 5'-phosphate  (cytosol)
   Genes: Pdxk or LOC100751202

10. pyridoxine oxidase (r0389)
   o2 + pyridoxine -> hydrogen peroxide + pyridoxal  (cytosol)
   Genes: Pnpo